Glyoxylate and dicarboxylate metabolism in Escherichia coli KTE40
Subsystem of AGORA2 Escherichia coli KTE40, a genome-scale metabolic model of Escherichia coli KTE40, version 2.01. It holds 21 reactions and 45 genes.

1. 2-Hydroxy-3-oxoadipate glyoxylate-lyase (carboxylating)
   2-Hydroxy-3-oxoadipate + CO2 ⇌ 2-Oxoglutarate + glyoxylate + H+  (cytosol)
   Genes: WGA_RS01515

2. glyoxalate carboligase, EC 4.1.1.47
   2 glyoxylate + H+ → 2-Hydroxy-3-oxopropanoate + CO2  (cytosol)
   Genes: WP_001096881.1 or WGA_RS10685

3. hydroxypyruvate isomerase, EC 5.3.1.22
   3-hydroxypyruvate ⇌ 2-Hydroxy-3-oxopropanoate  (cytosol)
   Genes: WGA_RS22485 or WGA_RS10680 or WP_000943544.1

4. tartronate semialdehyde reductase irreversible
   2-Hydroxy-3-oxopropanoate + H+ + NADH → D-glycerate + NAD+  (cytosol)
   Genes: (WP_001303675.1 or WGA_RS20570 or WGA_RS10675 or WP_000765839.1) or (WGA_RS10675 or WP_000765839.1 or WP_001303675.1 or WGA_RS20570)

5. Glycerate Kinase, EC 2.7.1.165, 2.7.1.31
   ATP + D-glycerate → D-Glycerate 2-phosphate + ADP + H+  (cytosol)
   Genes: WGA_RS04650 or WGA_RS00835 or WP_000789751.1

6. tartronate semialdehyde reductase, NADP, EC 1.1.1.60
   2-Hydroxy-3-oxopropanoate + H+ + NADPH ⇌ D-glycerate + NADP+  (cytosol)
   Genes: (WP_000765839.1 or WGA_RS10675 or WP_001303675.1 or WGA_RS20570) or (WGA_RS20570 or WP_001303675.1 or WP_000765839.1 or WGA_RS10675)

7. Glyoxylate Oxidase
   glyoxylate + H2O + NAD+ → 2 H+ + NADH + oxalate(2-)  (cytosol)
   Genes: WP_000153502.1 or WP_000183978.1

8. Glyoxylate synthase, reversible, EC 2.3.3.9
   CoA + H+ + L-malate ⇌ Acetyl-CoA + glyoxylate + H2O  (cytosol)
   Genes: 1169357.3.3044_45.peg or 1169357.3.4128_44.peg

9. Formate Dehydrogenase, EC 1.2.1.2
   Formate + NAD+ → CO2 + NADH  (cytosol)
   Genes: WGA_RS05280 or (WGA_RS05270 or WGA_RS05265) or WGA_RS05275 or WGA_RS05405 or (WGA_RS16925 or WGA_RS16920) or WGA_RS16935 or WGA_RS16930 or WGA_RS12580 or WGA_RS16915 or WP_000115943.1

10. Formamide hydro-lyase
   Formamide ⇌ hydrogen cyanide + H2O  (cytosol)
   Genes: WGA_RS15300 or WP_001199390.1

11. Glycolaldehyde dehydrogenase, EC 1.2.1.21
   glycolaldehyde + H2O + NAD+ ⇌ glycolate + 2 H+ + NADH  (cytosol)
   Genes: WGA_RS04970

12. Glycolate oxidase, EC 1.1.3.15
   glycolate + O2 → glyoxylate + Hydrogen peroxide  (cytosol)
   Genes: (WP_000943100.1 or WP_000026117.1) or (WGA_RS21360 and unknown gene)

13. Glycolate oxidase, EC 1.1.3.15
   glycolate + Ubiquinone-8 → glyoxylate + Ubiquinol-8  (cytosol)
   Genes: WGA_RS21360 and WGA_RS21370 and WGA_RS21365

14. Glycolate oxidase, EC 1.1.3.15
   glycolate + Menaquinone 8 → glyoxylate + Menaquinol 8  (cytosol)
   Genes: WGA_RS21365 and WGA_RS21360 and WGA_RS21370

15. Glycolate oxidase, EC 1.1.3.15
   2-Demethylmenaquinone 8 + glycolate → 2-Demethylmenaquinol 8 + glyoxylate  (cytosol)
   Genes: WGA_RS21370 and WGA_RS21360 and WGA_RS21365

16. lacaldehyde reductase (S-propane-1,2-diol forming), EC 1.1.1.77
   H+ + (S)-lactaldehyde + NADH ⇌ (S)-propane-1,2-diol + NAD+  (cytosol)
   Genes: (WGA_RS22215 or WP_000013588.1) or (WGA_RS22215 or WP_000013588.1)

17. Phosphoglycolate Phosphatase, EC 3.1.3.18
   2-phosphonatoglycolate(3-) + H2O → glycolate + phosphate  (cytosol)
   Genes: WGA_RS19340 or WP_000032691.1

18. (R,R)-tartrate carboxy-lyase (D-glycerate-forming), irreversible
   H+ + L-tartrate → CO2 + D-glycerate  (cytosol)
   Genes: WGA_RS03850 and WGA_RS03850

19. L(+)-tartrate dehydratase, EC 4.2.1.32
   L-tartrate → H2O + Oxaloacetate  (cytosol)
   Genes: WGA_RS20950 or WGA_RS20955

20. tartrate dehydrogenase, EC 1.1.1.93
   NAD+ + L-tartrate ⇌ H+ + NADH + Oxaloglycolate  (cytosol)
   Genes: (WGA_RS03850 and WGA_RS03850) or (WGA_RS03850 or WP_016236704.1)

21. meso-Tartaric acid:NAD+ oxidoreductase, EC 1.1.1.93
   NAD+ + meso-Tartrate ⇌ H+ + NADH + Oxaloglycolate  (cytosol)
   Genes: (WGA_RS03850 and WGA_RS03850) or (WGA_RS03850 or WP_016236704.1)